Nicotinate and nicotinamide metabolism in an organism or community that the file does not name
Subsystem of SRR9220400.asm1 (Gibbons-Lab/2021_microbiome_course_data), a genome-scale metabolic model of an organism or community that the file does not name. It holds 3 reactions and 2 genes.
The model file names no subsystems; reactions are grouped by the subsystem or pathway that their identifiers have in BiGG, VMH, KEGG or MetaCyc, so a group may be only a fragment of its pathway.

reaction | equation | compartment | EC | gene rule | PMID
L-aspartate oxidase | L-Aspartate + NAD+ => 2 H+ + Iminoaspartate + NADH | cytosol | 1.4.1.21 | k141_0_126 | -
L-aspartate oxidase | L-Aspartate + NADP+ => 2 H+ + Iminoaspartate + NADPH | cytosol | 1.4.1.21 | k141_0_126 | -
NAPRTase (rev) | H+ + Nicotinate + 5-Phospho-alpha-D-ribose 1-diphosphate <=> Nicotinate D-ribonucleotide + Diphosphate | cytosol | 2.4.2.11 | k141_23_36 | -

Genes: k141_0_126, k141_23_36